Peptidoglycan biosynthesis in Bacteroides clarus
Subsystem of 626929.0 (lanl/friendlyNets), a genome-scale metabolic model of Bacteroides clarus. It holds 7 reactions and 6 genes.
The model file names no subsystems; reactions are grouped by the subsystem or pathway that their identifiers have in BiGG, VMH, KEGG or MetaCyc, so a group may be only a fragment of its pathway.

reaction | equation | compartment | EC | gene rule | PMID
rxn03141_c0: UDP-N-acetylmuramoyl-L-alanyl-D-glutamyl-L-lysine:alanyl-D-alanine | UDP-N-acetylmuramoyl-L-alanyl-gamma-D-glutamyl-L-lysine + ATP + Ala-Ala -> ADP + Phosphate + H+ + UDPMurAc(oyl-L-Ala-D-gamma-Glu-L-Lys-D-Ala-D-Ala) | cytosol | 6.3.2.10 | WP_022219305.1 or WP_087412342.1 | -
rxn03903_c0: UDPMurAc(oyl-L-Ala-D-gamma-Glu-L-Lys-D-Ala-D-Ala):undecaprenyl-phosphate phospho-N-acetylmuramoyl-pentapeptide-transferase | Undecaprenylphosphate + UDPMurAc(oyl-L-Ala-D-gamma-Glu-L-Lys-D-Ala-D-Ala) <-> MurAc(oyl-L-Ala-D-gamma-Glu-L-Lys-D-Ala-D-Ala)-diphospho- undecaprenol + UMP | cytosol | 2.7.8.13 | mraY [WP_009120309.1] | -
rxn03904_c0: UDP-N-acetylmuramoyl-L-alanyl-gamma-D-glutamyl-meso-2,6-diaminopimeloyl-D-alanyl-D-alanine:undecaprenyl-phosphate phospho-N-acetylmuramoyl-pentapeptide-transferase | UDP-N-acetylmuramoyl-L-alanyl-D-glutamyl-6-carboxy-L-lysyl-D-alanyl- D-alanine + Undecaprenylphosphate <-> UMP + Undecaprenyl-diphospho-N-acetylmuramoyl-L-alanyl-D-glutamyl-meso-2-6-diaminopimeloyl-D-alanyl-D-alanine | cytosol | 2.7.8.13 | mraY [WP_009120309.1] | -
rxn03408_c0: UDP-N-acetyl-D-glucosamine:undecaprenyl-diphospho-N-acetylmuramoyl-L-alanyl-gamma-D-glutamyl-meso-2,6-diaminopimeloyl-D-alanyl-D-alanine 4-beta-N-acetylglucosaminlytransferase | UDP-N-acetylglucosamine + Undecaprenyl-diphospho-N-acetylmuramoyl-L-alanyl-D-glutamyl-meso-2-6-diaminopimeloyl-D-alanyl-D-alanine <-> UDP + Undecaprenyl-diphospho-N-acetylmuramoyl--N-acetylglucosamine-L-ala-D-glu-meso-2-6-diaminopimeloyl-D-ala-D-ala | cytosol | 2.4.1.227 | WP_118046442.1 | -
rxn03933_c0: UDP-N-acetyl-D-glucosamine:N-acetyl-alpha-D-muramyl(oyl-L-Ala-gamma-D-Glu-L-Lys-D-Ala-D-Ala)-diphosphoundecaprenol 4-beta-N-acetylglucosaminlytransferase | UDP-N-acetylglucosamine + MurAc(oyl-L-Ala-D-gamma-Glu-L-Lys-D-Ala-D-Ala)-diphospho- undecaprenol <-> UDP + Undecaprenyl-diphospho-N-acetylmuramoyl-(N-acetylglucosamine)-L-alanyl-gamma-D-glutamyl-L-lysyl-D-alanyl-D-alanine | cytosol | 2.4.1.227 | WP_118046442.1 | -
rxn03407_c0: Undecaprenyl-diphospho-N-acetylmuramoyl-(N-acetylglucosamine)-L-alanyl-gamma-D-glutamyl-L-lysyl-D-alanyl-D-alanine:ammonia ligase (ADP-forming) | Undecaprenyl-diphospho-N-acetylmuramoyl-(N-acetylglucosamine)-L-alanyl-gamma-D-glutamyl-L-lysyl-D-alanyl-D-alanine + ATP + NH3 -> Undecaprenyl-diphospho-N-acetylmuramoyl-(N-acetylglucosamine)-L-alanyl-D-isoglutaminyl-L-lysyl-D-alanyl-D-alanine + ADP + Phosphate + H+ | cytosol | 6.3.5.- | WP_118046555.1 | -
rxn03901_c0: Undecaprenyl-diphosphate phosphohydrolase | Bactoprenyl diphosphate + H2O -> Phosphate + 2 H+ + Undecaprenylphosphate | cytosol | 3.6.1.27 | WP_022218628.1 | -

Genes: WP_118046442.1, mraY, WP_118046555.1, WP_022219305.1, WP_087412342.1, WP_022218628.1